Pathway: Pentose phosphate pathway - Staphylococcus aureus subsp. aureus 11819-97 (CA-MRSA)
KEGG pathway suz00030
Organism: Staphylococcus aureus subsp. aureus 11819-97 (CA-MRSA) (Prokaryotes > Bacteria > Bacilli > Staphylococcus)
Genes are placed on KEGG's reference pathway by orthology. The organism may not use every step.
Class: Metabolism > Carbohydrate metabolism

[Pentose phosphate pathway (Pentose phosphate cycle) (module M00004, complete in this genome)]
(1) beta-D-Glucose 6-phosphate => D-Glucono-1,5-lactone 6-phosphate. beta-D-Glucose 6-phosphate + NADP+ <=> D-Glucono-1,5-lactone 6-phosphate + NADPH + H+ (R02736, EC 1.1.1.363, 1.1.1.49). Catalysed by glucose-6-phosphate 1-dehydrogenase: zwf (MS7_1523). Alternatively: beta-D-Glucose 6-phosphate + NAD+ <=> D-Glucono-1,5-lactone 6-phosphate + NADH + H+ (R10907, EC 1.1.1.363). Catalysed by glucose-6-phosphate 1-dehydrogenase: zwf.
(2) D-Glucono-1,5-lactone 6-phosphate => 6-Phospho-D-gluconate. D-Glucono-1,5-lactone 6-phosphate + H2O <=> 6-Phospho-D-gluconate (R02035, EC 3.1.1.31). Catalysed by 6-phosphogluconolactonase: MS7_1957.
(3) 6-Phospho-D-gluconate => D-Ribulose 5-phosphate. 6-Phospho-D-gluconate + NADP+ <=> D-Ribulose 5-phosphate + CO2 + NADPH + H+ (R01528, EC 1.1.1.44). Catalysed by 6-phosphogluconate dehydrogenase: gnd (MS7_1528). Alternatively: 6-Phospho-D-gluconate + NAD+ <=> D-Ribulose 5-phosphate + CO2 + NADH + H+ (R10221, EC 1.1.1.343). Catalysed by 6-phosphogluconate dehydrogenase: gnd.
(4) D-Ribulose 5-phosphate <=> D-Xylulose 5-phosphate (R01529, EC 5.1.3.1). Catalysed by ribulose-phosphate 3-epimerase: rpe (MS7_1180).
(5) From the product of step 3: D-Ribulose 5-phosphate <=> D-Ribose 5-phosphate. D-Ribose 5-phosphate <=> D-Ribulose 5-phosphate (R01056, EC 5.3.1.6). Catalysed by ribose 5-phosphate isomerase A: rpiA (MS7_2354).
(6) D-Ribose 5-phosphate + D-Xylulose 5-phosphate <=> Sedoheptulose 7-phosphate + D-Glyceraldehyde 3-phosphate. Sedoheptulose 7-phosphate + D-Glyceraldehyde 3-phosphate <=> D-Ribose 5-phosphate + D-Xylulose 5-phosphate (R01641, EC 2.2.1.1). Catalysed by transketolase: tkt (MS7_1301).
(7) Sedoheptulose 7-phosphate + D-Glyceraldehyde 3-phosphate <=> D-Erythrose 4-phosphate + D-Fructose 6-phosphate (R08575, EC 2.2.1.2). Catalysed by transaldolase: MS7_1783.
(8) D-Erythrose 4-phosphate + D-Xylulose 5-phosphate <=> D-Fructose 6-phosphate + D-Glyceraldehyde 3-phosphate. D-Fructose 6-phosphate + D-Glyceraldehyde 3-phosphate <=> D-Erythrose 4-phosphate + D-Xylulose 5-phosphate (R01067, EC 2.2.1.1). Catalysed by transketolase: tkt.
(9) D-Fructose 6-phosphate <=> alpha-D-Glucose 6-phosphate. alpha-D-Glucose 6-phosphate <=> D-Fructose 6-phosphate (R13199, EC 5.3.1.9). Catalysed by glucose-6-phosphate isomerase: pgi (MS7_0917).
(10) alpha-D-Glucose 6-phosphate <=> beta-D-Glucose 6-phosphate (R02739, EC 5.3.1.9). Catalysed by glucose-6-phosphate isomerase: pgi.

[Formaldehyde assimilation, ribulose monophosphate pathway (module M00345, complete in this genome)]
(1) D-Ribulose 5-phosphate + Formaldehyde <=> D-arabino-Hex-3-ulose 6-phosphate (R05338, EC 4.1.2.43). Catalysed by 3-hexulose-6-phosphate synthase: hxlA (MS7_0560).
(2) D-arabino-Hex-3-ulose 6-phosphate <=> D-Fructose 6-phosphate (R05339, EC 5.3.1.27). Catalysed by 6-phospho-3-hexuloisomerase: hxlB (MS7_0561).
(3) D-Fructose 6-phosphate => D-Fructose 1,6-bisphosphate. ATP + D-Fructose 6-phosphate <=> ADP + D-Fructose 1,6-bisphosphate (R00756, EC 2.7.1.11). Catalysed by 6-phosphofructokinase 1: pfkA (MS7_1705).
(4) D-Fructose 1,6-bisphosphate <=> D-Glyceraldehyde 3-phosphate. D-Fructose 1,6-bisphosphate <=> Glycerone phosphate + D-Glyceraldehyde 3-phosphate (R01068, EC 4.1.2.13). Catalysed by fructose-bisphosphate aldolase, class I: fda (MS7_2611); fructose-bisphosphate aldolase, class II: fba (MS7_2141).

[Further reactions]
  D-Ribose 5-phosphate <=> 5-Phospho-alpha-D-ribose 1-diphosphate. ATP + D-Ribose 5-phosphate <=> AMP + 5-Phospho-alpha-D-ribose 1-diphosphate (R01049, EC 2.7.6.1). Catalysed by ribose-phosphate pyrophosphokinase: prs (MS7_0477).
  D-Fructose 1,6-bisphosphate => D-Fructose 6-phosphate. D-Fructose 1,6-bisphosphate + H2O <=> D-Fructose 6-phosphate + Orthophosphate (R00762, EC 3.1.3.11). Catalysed by fructose-1,6-bisphosphatase III: fbp (MS7_2521).
  alpha-D-Glucose 6-phosphate <=> beta-D-Fructose 6-phosphate (R02740, EC 5.3.1.9). Catalysed by glucose-6-phosphate isomerase: pgi.
  D-Gluconic acid => 6-Phospho-D-gluconate. ATP + D-Gluconic acid <=> ADP + 6-Phospho-D-gluconate (R01737, EC 2.7.1.12). Catalysed by gluconokinase: gntK (MS7_2509).
  D-Ribose <=> D-Ribose 5-phosphate. ATP + D-Ribose <=> ADP + D-Ribose 5-phosphate (R01051, EC 2.7.1.15). Catalysed by ribokinase: rbsK (MS7_0258).
  alpha-D-Ribose 1-phosphate <=> D-Ribose 5-phosphate (R01057, EC 5.4.2.2, 5.4.2.7). Catalysed by phosphoglucomutase: pgcA (MS7_2497); phosphopentomutase: deoB (MS7_0130).
  2-Deoxy-D-ribose 1-phosphate <=> 2-Deoxy-D-ribose 5-phosphate (R02749, EC 5.4.2.7). Catalysed by phosphopentomutase: deoB.
  2-Deoxy-D-ribose 5-phosphate <=> D-Glyceraldehyde 3-phosphate. 2-Deoxy-D-ribose 5-phosphate <=> D-Glyceraldehyde 3-phosphate + Acetaldehyde (R01066, EC 4.1.2.4). Catalysed by deoxyribose-phosphate aldolase: MS7_0129, MS7_2155.
  Deoxyribose <=> 2-Deoxy-D-ribose 5-phosphate. 2-Deoxy-D-ribose 5-phosphate + ADP <=> Deoxyribose + ATP (R02750, EC 2.7.1.15). Catalysed by ribokinase: rbsK.

[Modules complete in this genome]
  Formaldehyde assimilation, ribulose monophosphate pathway (M00345)
  Pentose phosphate pathway (Pentose phosphate cycle) (M00004)
  PRPP biosynthesis, ribose-5P => PRPP (M00005)
  Pentose phosphate pathway, oxidative phase, glucose-6P => ribulose-5P (M00006)
  Pentose phosphate pathway, non-oxidative phase, fructose-6P => ribose-5P (M00007)
  Pentose phosphate pathway, archaea, fructose-6P => ribose-5P (M00580)
